Pathway: Teichoic acid biosynthesis - Salmonella enterica subsp. enterica serovar Agona SL483
KEGG pathway sea00552
Organism: Salmonella enterica subsp. enterica serovar Agona SL483 (Prokaryotes > Bacteria > Enterobacteria > Salmonella)
Derived from the reference map by orthology, which does not show that the pathway is active here.
Class: Metabolism > Glycan biosynthesis and metabolism

Teichoic acids (TAs) are a class of cell surface glycopolymers found in the cell wall of Gram-positive bacteria. They are anionic polymers consisting of glycerol phosphate (GroP) or ribitol phosphate (RboP) repeat units linked by phosphodiester bonds. There are two types of teichoic acids: wall teichoic acid (WTA), which is attached to peptidoglycan by a disaccharide linkage unit, and lipoteichoic acid (LTA), which is attached to the plasma membrane by the Glc-DAG anchor. The repat units of both WTA and LTA may further be modified by glycosyl residues and/or D-alanine esters, generating structural variations.

Reactions
- di-trans,poly-cis-Undecaprenyl diphosphate => di-trans,poly-cis-Undecaprenyl phosphate. di-trans,poly-cis-Undecaprenyl diphosphate + H2O <=> di-trans,poly-cis-Undecaprenyl phosphate + Orthophosphate (R05627, EC 3.6.1.27). Catalysed by undecaprenyl-diphosphatase: bacA (SeAg_B3391); undecaprenyl-diphosphatase: SeAg_B0901.
- UDP-N-acetyl-D-glucosamine + di-trans,poly-cis-Undecaprenyl phosphate => N-Acetyl-alpha-D-glucosaminyl-diphospho-ditrans,octacis-undecaprenol. UDP-N-acetyl-D-glucosamine + di-trans,poly-cis-Undecaprenyl phosphate <=> N-Acetyl-alpha-D-glucosaminyl-diphospho-ditrans,octacis-undecaprenol + UMP (R12859, EC 2.7.8.33). Catalysed by UDP-GlcNAc:undecaprenyl-phosphate/decaprenyl-phosphate GlcNAc-1-phosphate transferase: wecA (SeAg_B4144).
